C_symbiosum (DriesClose/Validation-PaRMMoSaHN): N10-formyl-tetrahydrofolate biosynthesis
Organism: an organism or community that the file does not name
15 reactions and 7 genes.

- Homocysteine + 5-Methyltetrahydrofolate => L-Methionine + Tetrahydrofolate in the cytosol. 5-Methyltetrahydrofolate:L-homocysteine S-methyltransferase (EC 2.1.1.13), encoded by NOEMGP_19250.
- NAD + Tetrahydrofolate <=> H+ + NADH + Dihydrofolate in the cytosol. 5,6,7,8-Tetrahydrofolate:NAD+ oxidoreductase (EC 1.5.1.3, 1.5.1.4), encoded by NOEMGP_03860.
- NADP + Tetrahydrofolate <=> H+ + NADPH + Dihydrofolate in the cytosol. 5,6,7,8-Tetrahydrofolate:NADP+ oxidoreductase (EC 1.5.1.3, 1.5.1.4), encoded by NOEMGP_03860.
- NAD + Dihydrofolate <=> H+ + NADH + Folate in the cytosol. Dihydrofolate:NAD+ oxidoreductase (EC 1.5.1.3, 1.5.1.4), encoded by NOEMGP_03860.
- H+ + NADPH + Folate => NADP + Dihydrofolate in the cytosol. Dihydrofolate:NADP+ oxidoreductase (EC 1.5.1.3, 1.5.1.4), encoded by NOEMGP_03860.
- 2 H+ + 2 NADPH + Folate => 2 NADP + Tetrahydrofolate in the cytosol. 5,6,7,8-tetrahydrofolate:NADP+ oxidoreductase (EC 1.5.1.3, 1.5.1.4), encoded by NOEMGP_03860.
- H2O + Glycine + 5-10-Methylenetetrahydrofolate <=> L-Serine + Tetrahydrofolate in the cytosol. 5,10-Methylenetetrahydrofolate:glycine hydroxymethyltransferase (EC 2.1.2.1), no gene assigned.
- L-Serine + H4MPT => H2O + Glycine + 5,10-Methylenetetrahydromethanopterin in the cytosol. 5,10-methylenetetrahydromethanopterin:glycine hydroxymethyltransferase (EC 2.1.2.1), no gene assigned.
- 5-10-Methylenetetrahydrofolate + dUMP + FMNH2 <=> H+ + FMN + Tetrahydrofolate + dTMP in the cytosol. TMDSf (EC 2.1.1.45), no gene assigned.
- 2 H+ + 2 NADH + Folate => 2 NAD + Tetrahydrofolate in the cytosol. 5,6,7,8-Tetrahydrofolate:NAD+ oxidoreductase (EC 1.5.1.3, 1.5.1.4), encoded by NOEMGP_03860.
- NADP + 5-10-Methylenetetrahydrofolate <=> NADPH + 5-10-Methenyltetrahydrofolate in the cytosol. 5,10-methylenetetrahydrofolate:NADP+ oxidoreductase (EC 1.5.1.5), encoded by NOEMGP_09010 or NOEMGP_10090.
- H2O + 5-10-Methenyltetrahydrofolate <=> H+ + 10-Formyltetrahydrofolate in the cytosol. 5,10-Methenyltetrahydrofolate 5-hydrolase(decyclizing) (EC 3.5.4.9), encoded by NOEMGP_09010 or NOEMGP_10090.
- 5-10-Methylenetetrahydrofolate + dUMP => Dihydrofolate + dTMP in the cytosol. 5,10-Methylenetetrahydrofolate:dUMP C-methyltransferase (EC 2.1.1.45), no gene assigned.
- ATP + 5-Formyltetrahydrofolate => Phosphate + ADP + 5-10-Methenyltetrahydrofolate in the cytosol. 5-Formyltetrahydrofolate cyclo-ligase (ADP-forming) (EC 6.3.3.2), encoded by NOEMGP_10530 or NOEMGP_14345 or NOEMGP_18215.
- 5-Methyltetrahydropteroyltri-L-glutamate + Selenohomocysteine <=> Tetrahydropteroyltri-L-glutamate + Selenomethionine in the cytosol. 5-methyltetrahydropteroyltri-L-glutamate:L-selenohomocysteine Se-methyltransferase (EC 2.1.1.13), encoded by NOEMGP_19250.